Transport in Bacillus subtilis subsp. subtilis str. 168
Subsystem of gxh1_transposed_filled_constrained (YahyaFarooqi/AntiGEM), a genome-scale metabolic model of Bacillus subtilis subsp. subtilis str. 168. It holds 8 reactions and 14 genes.
The model file names no subsystems; reactions are grouped by the subsystem or pathway that their identifiers have in BiGG, VMH, KEGG or MetaCyc, so a group may be only a fragment of its pathway.

1. L arginine phosphate transport inout via proton symport
   L Arginine phosphate [extracellular space] + H+ [extracellular space] <=> L Arginine phosphate [cytosol] + H+ [cytosol]

2. Calcium transport inout via proton antiporter
   Calcium [cytosol] + H+ [extracellular space] <=> Calcium [extracellular space] + H+ [cytosol]
   Genes: chaA

3. Ferric iron uptake, plasma membrane
   Iron (Fe3+) [extracellular space] => Iron (Fe3+) [cytosol]
   Genes: efeU and efeM and efeB

4. Na+/glutamate symport
   L-Glutamate [extracellular space] + Sodium [extracellular space] => L-Glutamate [cytosol] + Sodium [cytosol]
   Genes: tcyP or gltT

5. Potassium transport via uniport (facilitated diffusion)
   Potassium [extracellular space] <=> Potassium [cytosol]
   Genes: kbfO

6. Sulfate transport in via proton symport
   H+ [extracellular space] + Sulfate [extracellular space] => H+ [cytosol] + Sulfate [cytosol]
   Genes: ybaR or cysP or yvdB

7. L tryptophan reversible transport via proton symport
   H+ [extracellular space] + L-Tryptophan [extracellular space] => H+ [cytosol] + L-Tryptophan [cytosol]
   Genes: trpP

8. D-glucose transport via PEP:Pyr PTS
   D-Glucose [extracellular space] + Phosphoenolpyruvate [cytosol] => D-Glucose 6-phosphate [cytosol] + Pyruvate [cytosol]
   Genes: ptsG and ptsH and ptsI

Genes: chaA, efeU, efeM, efeB, tcyP, gltT, kbfO, ybaR, cysP, yvdB, trpP, ptsG, ptsH, ptsI